Cell wall biosynthesis in Clostridium sticklandii DSM 519
Subsystem of AGORA 1.03 Clostridium sticklandii DSM 519, a genome-scale metabolic model of Clostridium sticklandii DSM 519. It holds 49 reactions and 19 genes.

1. R07384
   CMP + 2 H+ + Plasmenylethanolamine <=> 1-Alkenyl-2-acylglycerol + CDP-ethanolamine(1-)  (cytosol)
   Genes: g.1828.peg.860

2. CDP-glycerol polyglycerophosphate glycerophosphotransferase
   N-Acetyl-beta-D-mannosaminyl-1,4-N-acetyl-D- glucosaminyldiphosphoundecaprenol + 45 CDPglycerol <=> 45 CMP + 45 H+ + Prenol-45n teichoic acid  (cytosol)
   Genes: unknown gene

3. D-alanine-polyphosphoribitol ligase
   45 D-alanine + 45 ATP + Prenol-45n teichoic acid => 45 AMP + 45 H2O + 45 Diphosphate + Prenol-45n teichoic acid-alanine substituted  (cytosol)
   Genes: unknown gene

4. Teichoic acid D-alanine substituted export
   Peptidoglycan polymer (n-1 subunits) + Prenol-45n teichoic acid-alanine substituted <=> glycerol teichoic acid (n=45), linked, D-ala substituted + Undecaprenyl phosphate  (cytosol)
   Genes: unknown gene

5. UDP-N-acetylglucosamine:undecaprenylphosphate N-acetylglucosamine -1-phosphate transferase
   UDP-N-acetyl-alpha-D-glucosamine(2-) + Undecaprenyl phosphate => UMP + Undecaprenyl diphospho N-acetyl-glucosamine  (cytosol)
   Genes: g.1828.peg.969 or g.1828.peg.1714

6. Minor teichoic acid synthesis (n=30)
   H2O + 30 UDP-N-acetyl-D-galactosamine(2-) + 30 UDPglucose <=> minor teichoic acid (acetylgalactosamine glucose phosphate, n=30) + 30 UDP + 30 UMP  (cytosol)
   Genes: unknown gene

7. phospho-N-acetylmuramoyl-pentapeptide-transferase (gamma-glutamate), EC 2.7.8.13
   UDP-N-acetylmuramoyl-L-alanyl-gamma-D-glutamyl-L-lysyl-D-alanyl-D-alanine + Undecaprenyl phosphate => Undecaprenyl-diphospho-N-acetylmuramoyl-L-alanyl-gamma-D-glutamyl-L-lysyl-D-alanyl-D-alanine + UMP  (cytosol)
   Genes: g.1828.peg.860

8. UDP-N-acetylglucosamine-N-acetylmuramyl-(pentapeptide)pyrophosphoryl-undecaprenol N-acetylglucosamine transferase, EC 2.4.1.227
   Undecaprenyl-diphospho-N-acetylmuramoyl-L-alanyl-gamma-D-glutamyl-L-lysyl-D-alanyl-D-alanine + UDP-N-acetyl-alpha-D-glucosamine(2-) => H+ + Undecaprenyl-diphospho-N-acetylmuramoyl-(N-acetylglucosamine)-L-alanyl-gamma-D-glutamyl-L-lysyl-D-alanyl-D-alanine + UDP  (cytosol)
   Genes: g.1828.peg.114

9. phospho-N-acetylmuramoyl-pentapeptide-transferase (meso-2,6-diaminopimelate), EC 2.7.8.13
   Undecaprenyl phosphate + UDP-N-acetylmuramoyl-L-alanyl-D-glutamyl-meso-2,6-diaminopimeloyl-D-alanyl-D-alanine => Undecaprenyl-diphospho-N-acetylmuramoyl-L-alanyl-D-glutamyl-meso-2,6-diaminopimeloyl-D-alanyl-D-alanine + UMP  (cytosol)
   Genes: g.1828.peg.860

10. UDP-N-acetylglucosamine-N-acetylmuramyl-(pentapeptide)pyrophosphoryl-undecaprenol N-acetylglucosamine transferase, EC 2.4.1.227
   UDP-N-acetyl-alpha-D-glucosamine(2-) + Undecaprenyl-diphospho-N-acetylmuramoyl-L-alanyl-D-glutamyl-meso-2,6-diaminopimeloyl-D-alanyl-D-alanine => H+ + Undecaprenyl-diphospho-N-acetylmuramoyl-(N-acetylglucosamine)-L-ala-D-glu-meso-2,6-diaminopimeloyl-D-ala-D-ala + UDP  (cytosol)
   Genes: g.1828.peg.114

11. Peptidoglycan subunit synthesis
   Peptidoglycan polymer (n-1 subunits) + H+ + Undecaprenyl-diphospho-N-acetylmuramoyl-(N-acetylglucosamine)-L-ala-D-glu-meso-2,6-diaminopimeloyl-D-ala-D-ala => Peptidoglycan polymer (n subunits) + CO2 + Undecaprenyl diphosphate  (cytosol)
   Genes: g.1828.peg.493

12. undecaprenyl-diphosphatase
   H2O + Undecaprenyl diphosphate => H+ + phosphate + Undecaprenyl phosphate  (cytosol)
   Genes: g.1828.peg.2177 or g.1828.peg.1330

13. Teichoic acid glucose substituted export
   Peptidoglycan polymer (n-1 subunits) + Prenol-45n teichoic acid-glucose substituted <=> glycerol teichoic acid (n=45), linked, glucose substituted + Undecaprenyl phosphate  (cytosol)
   Genes: unknown gene

14. Teichoic acid unsubstituted export
   Peptidoglycan polymer (n-1 subunits) + Prenol-45n teichoic acid <=> glycerol teichoic acid (n=45), linked, unsubstituted + Undecaprenyl phosphate  (cytosol)
   Genes: unknown gene

15. Polyglycerol-phosphate alpha-glucosyltransferase
   Prenol-45n teichoic acid + 45 UDPglucose <=> 45 H+ + Prenol-45n teichoic acid-glucose substituted + 45 UDP  (cytosol)
   Genes: unknown gene

16. Ethanolamine ammonia-lyase, EC 4.3.1.7
   Ethanolamine => acetaldehyde + Ammonium  (cytosol)
   Genes: g.1828.peg.1219 or g.1828.peg.1623 or g.1828.peg.560

17. glucosamine-1-phosphate N-acetyltransferase, EC 2.3.1.157, 2.3.1.4
   Acetyl-CoA + D-Glucosamine 1-phosphate => N-Acetyl-D-glucosamine 1-phosphate + CoA + H+  (cytosol)
   Genes: 499177.3.peg.469

18. Hexadecanoyl(palmitoyl)-glycerol-3-phosphate O-acyltransferase
   Glycerol 3-phosphate + fa6coa,Iso-C16:0 CoA Isohexadecanoyl-CoA <=> 1-hexadecanoyl-sn-glycerol 3-phosphate + CoA  (cytosol)
   Genes: g.1828.peg.625 and g.1828.peg.74

19. isoheptadecanoyl-UDP-glucosyltransferase (monoglucosyl)
   1,2-Diisoheptadecanoyl-sn-glycerol + UDPglucose <=> H+ + Monoglucosyl-1,2 diisoheptadecanoylglycerol + UDP  (cytosol)
   Genes: unknown gene

20. isoheptadecanoyl-UDP-glucosyltransferase (diglucosyl)
   Monoglucosyl-1,2 diisoheptadecanoylglycerol + UDPglucose <=> Diglucosyl-1,2 diisoheptadecanoylglycerol + H+ + UDP  (cytosol)
   Genes: unknown gene

21. isoheptadecanoyl-lipoteichoic acid synthesis (n=24), linked, unsubstituted
   24 CDPglycerol + Diglucosyl-1,2 diisoheptadecanoylglycerol <=> 24 CMP + 24 H+ + Isoheptadecanoyllipoteichoic acid (n=24), linked, unsubstituted  (cytosol)
   Genes: unknown gene

22. Isoheptadecanoyl-lipoteichoic acid synthesis n=24 linked glucose substituted
   Isoheptadecanoyllipoteichoic acid (n=24), linked, unsubstituted + 24 UDPglucose <=> 24 H+ + Isoheptadecanoyllipoteichoic acid (n=24), linked, glucose substituted + 24 UDP  (cytosol)
   Genes: unknown gene

23. Isoheptadecanoyl-lipoteichoic acid synthesis n=24 unlinked D-alanine substituted
   24 D-alanine + 24 ATP + Isoheptadecanoyllipoteichoic acid (n=24), linked, unsubstituted => 24 AMP + 24 H2O + Isoheptadecanoyllipoteichoic acid (n=24), linked, D-alanine substituted + 24 Diphosphate  (cytosol)
   Genes: unknown gene

24. isoheptadecanoyl-lipoteichoic acid synthesis (n=24), linked, N-acetylglucosamine substituted
   Isoheptadecanoyllipoteichoic acid (n=24), linked, unsubstituted + 24 UDP-N-acetyl-alpha-D-glucosamine(2-) <=> 24 H+ + Isoheptadecanoyllipoteichoic acid (n=24), linked, N-acetyl-D-glucosamine + 24 UDP  (cytosol)
   Genes: g.1828.peg.1714 or g.1828.peg.969

25. phosphoglucosamine mutase, EC 5.4.2.10
   D-Glucosamine 1-phosphate <=> D-Glucosamine 6-phosphate  (cytosol)
   Genes: 499177.3.peg.490

26. Stearoyl-glycerol-3-phosphate O-acyltransferase
   Glycerol 3-phosphate + Stearoyl-CoA (n-C18:0CoA) => 1-octadecanoyl-sn-glycerol 3-phosphate + CoA  (cytosol)
   Genes: g.1828.peg.74 and g.1828.peg.625

27. Stearoyl-UDP-glucosyltransferase monoglucosyl
   1,2-Diacyl-sn-glycerol (dioctadecanoyl, n-C18:0) + UDPglucose => H+ + Monoglucosyl-1,2 distearoylglycerol + UDP  (cytosol)
   Genes: unknown gene

28. Stearoyl-UDP-glucosyltransferase diglucosyl
   Monoglucosyl-1,2 distearoylglycerol + UDPglucose => Diglucosyl-1,2 distearoylglycerol + H+ + UDP  (cytosol)
   Genes: unknown gene

29. stearoyl-lipoteichoic acid synthesis (n=24), linked, unsubstituted
   24 CDPglycerol + Diglucosyl-1,2 distearoylglycerol <=> 24 CMP + 24 H+ + Stearoyllipoteichoic acid (n=24), linked, unsubstituted  (cytosol)
   Genes: unknown gene

30. Stearoyl-lipoteichoic acsd synthesis n=24 linked glucose substituted
   Stearoyllipoteichoic acid (n=24), linked, unsubstituted + 24 UDPglucose <=> 24 H+ + Stearoyllipoteichoic acid (n=24), linked, glucose substituted + 24 UDP  (cytosol)
   Genes: unknown gene

31. Stearoyl-lipoteichoic acid synthesis n=24 unlinked D-alanine substituted
   24 D-alanine + 24 ATP + Stearoyllipoteichoic acid (n=24), linked, unsubstituted => 24 AMP + 24 H2O + 24 Diphosphate + Stearoyllipoteichoic acid (n=24), linked, D-alanine substituted  (cytosol)
   Genes: unknown gene

32. stearoyl-lipoteichoic acid synthesis (n=24), linked, N-acetylglucosamine substituted
   Stearoyllipoteichoic acid (n=24), linked, unsubstituted + 24 UDP-N-acetyl-alpha-D-glucosamine(2-) <=> 24 H+ + Stearoyllipoteichoic acid (n=24), linked, N-acetyl-D-glucosamine + 24 UDP  (cytosol)
   Genes: g.1828.peg.1714 or g.1828.peg.969

33. Tetradecanoyl-CoA(myristoyl)-glycerol-3-phosphate O-acyltransferase
   Glycerol 3-phosphate + Tetradecanoyl-CoA (n-C14:0CoA) <=> 1-tetradecanoyl-sn-glycerol 3-phosphate + CoA  (cytosol)
   Genes: g.1828.peg.625 and g.1828.peg.74

34. anteisoheptadecanoyl-lipoteichoic acid synthesis (n=24), linked, unsubstituted
   24 CDPglycerol + Diglucosyl-1,2 dianteisoheptadecanoylglycerol <=> Anteisoheptadecanoyllipoteichoic acid (n=24), linked, unsubstituted + 24 CMP + 24 H+  (cytosol)
   Genes: unknown gene

35. Anteisoheptadecanoyl-lipoteichoic acid synthesis n=24 linked glucose substituted
   Anteisoheptadecanoyllipoteichoic acid (n=24), linked, unsubstituted + 24 UDPglucose <=> Anteisoheptadecanoyllipoteichoic acid (n=24), linked, glucose substituted + 24 H+ + 24 UDP  (cytosol)
   Genes: unknown gene

36. Anteisoheptadecanoyl-lipoteichoic acid synthesis n=24 unlinked D-alanine substituted
   Anteisoheptadecanoyllipoteichoic acid (n=24), linked, unsubstituted + 24 D-alanine + 24 ATP => Anteisoheptadecanoyllipoteichoic acid (n=24), linked, D-alanine substituted + 24 AMP + 24 H2O + 24 Diphosphate  (cytosol)
   Genes: unknown gene

37. anteisoheptadecanoyl-lipoteichoic acid synthesis (n=24), linked, N-acetylglucosamine substituted
   Anteisoheptadecanoyllipoteichoic acid (n=24), linked, unsubstituted + 24 UDP-N-acetyl-alpha-D-glucosamine(2-) <=> Anteisoheptadecanoyllipoteichoic acid (n=24), linked, N-acetyl-D-glucosamine + 24 H+ + 24 UDP  (cytosol)
   Genes: g.1828.peg.969 or g.1828.peg.1714

38. myristoyl-lipoteichoic acid synthesis (n=24), linked, N-acetylglucosamine substituted
   Myristoyllipoteichoic acid (n=24), linked, unsubstituted + 24 UDP-N-acetyl-alpha-D-glucosamine(2-) <=> 24 H+ + Myristoyllipoteichoic acid (n=24), linked, N-acetyl-D-glucosamine + 24 UDP  (cytosol)
   Genes: g.1828.peg.1714 or g.1828.peg.969

39. palmitoyl-lipoteichoic acid synthesis (n=24), linked, N-acetylglucosamine substituted
   Palmitoyllipoteichoic acid (n=24), linked, unsubstituted + 24 UDP-N-acetyl-alpha-D-glucosamine(2-) <=> 24 H+ + Palmitoyllipoteichoic acid (n=24), linked, N-acetyl-D-glucosamine + 24 UDP  (cytosol)
   Genes: g.1828.peg.1714 or g.1828.peg.969

40. anteisopentadecanoyl-lipoteichoic acid synthesis (n=24), linked, N-acetylglucosamine substituted
   Anteisopentadecanoyllipoteichoic acid (n=24), linked, unsubstituted + 24 UDP-N-acetyl-alpha-D-glucosamine(2-) <=> Anteisopentadecanoyllipoteichoic acid (n=24), linked, N-acetyl-D-glucosamine + 24 H+ + 24 UDP  (cytosol)
   Genes: g.1828.peg.969 or g.1828.peg.1714

41. isotetradecanoyl-lipoteichoic acid synthesis (n=24), linked, N-acetylglucosamine substituted
   Isotetradecanoyllipoteichoic acid (n=24), linked, unsubstituted + 24 UDP-N-acetyl-alpha-D-glucosamine(2-) <=> 24 H+ + Isotetradecanoyllipoteichoic acid (n=24), linked, N-acetyl-D-glucosamine + 24 UDP  (cytosol)
   Genes: g.1828.peg.969 or g.1828.peg.1714

42. isopentadecanoyl-lipoteichoic acid synthesis (n=24), linked, N-acetylglucosamine substituted
   Isopentadecanoyllipoteichoic acid (n=24), linked, unsubstituted + 24 UDP-N-acetyl-alpha-D-glucosamine(2-) <=> 24 H+ + Isopentadecanoyllipoteichoic acid (n=24), linked, N-acetyl-D-glucosamine + 24 UDP  (cytosol)
   Genes: g.1828.peg.1714 or g.1828.peg.969

43. isohexadecanoyl-lipoteichoic acid synthesis (n=24), linked, N-acetylglucosamine substituted
   Isohexadecanoyllipoteichoic acid (n=24), linked, unsubstituted + 24 UDP-N-acetyl-alpha-D-glucosamine(2-) <=> 24 H+ + Isohexadecanoyllipoteichoic acid (n=24), linked, N-acetyl-D-glucosamine + 24 UDP  (cytosol)
   Genes: g.1828.peg.969 or g.1828.peg.1714

44. UDP-N-acetylenolpyruvoylglucosamine reductase, EC 1.3.1.98
   H+ + NADPH + UDP-N-acetyl-3-O-(1-carboxyvinyl)-D-glucosamine => NADP+ + UDP-N-acetylmuramate  (cytosol)
   Genes: g.1828.peg.833

45. UDP-N-acetylmuramoyl-L-alanine synthetase, EC 6.3.2.8
   L-alanine + ATP + UDP-N-acetylmuramate => ADP + H+ + phosphate + UDP-N-acetylmuramoyl-L-alanine  (cytosol)
   Genes: g.1828.peg.1079

46. UDP-N-acetylmuramoyl-L-alanyl-D-glutamate synthetase, EC 6.3.2.9
   ATP + D-Glutamate + UDP-N-acetylmuramoyl-L-alanine => ADP + H+ + phosphate + UDP-N-acetylmuramoyl-L-alanyl-D-glutamate  (cytosol)
   Genes: g.1828.peg.741

47. UDP-N-acetylmuramoyl-L-alanyl-D-glutamyl-meso-2,6-diaminopimelate synthetase, EC 6.3.2.13
   meso-2,6-Diaminoheptanedioate + ATP + UDP-N-acetylmuramoyl-L-alanyl-D-glutamate => ADP + H+ + phosphate + UDP-N-acetylmuramoyl-L-alanyl-D-gamma-glutamyl-meso-2,6-diaminopimelate  (cytosol)
   Genes: g.1828.peg.374

48. UDP-N-acetylmuramoyl-L-alanyl-D-glutamyl-meso-2,6-diaminopimeloyl-D-alanyl-D-alanine synthetase, EC 6.3.2.10
   D-Alanyl-D-alanine + ATP + UDP-N-acetylmuramoyl-L-alanyl-D-gamma-glutamyl-meso-2,6-diaminopimelate => ADP + H+ + phosphate + UDP-N-acetylmuramoyl-L-alanyl-D-glutamyl-meso-2,6-diaminopimeloyl-D-alanyl-D-alanine  (cytosol)
   Genes: unknown gene

49. Undecaprenyl diphosphate synthase, EC 2.5.1, 2.5.1.31, 2.5.1.
   Farnesyl diphosphate + 8 Isopentenyl diphosphate => 8 Diphosphate + Undecaprenyl diphosphate  (cytosol)
   Genes: g.1828.peg.151

Genes: g.1828.peg.969, g.1828.peg.1714, g.1828.peg.860, g.1828.peg.1219, g.1828.peg.1623, g.1828.peg.560, 499177.3.peg.469, g.1828.peg.625, g.1828.peg.74, g.1828.peg.493, 499177.3.peg.490, g.1828.peg.374, g.1828.peg.114, g.1828.peg.741, g.1828.peg.1079, g.1828.peg.833, g.1828.peg.2177, g.1828.peg.1330, g.1828.peg.151